Phenylalanine metabolism in Coprobacillus sp. D7
Subsystem of AGORA 1.03 Coprobacillus sp. D7, a genome-scale metabolic model of Coprobacillus sp. D7. It holds 9 reactions and 8 genes.

reaction | equation | compartment | EC | gene rule | PMID
3-deoxy-D-arabino-heptulosonate 7-phosphate synthetase | D-Erythrose 4-phosphate + H2O + Phosphoenolpyruvate -> 2-Dehydro-3-deoxy-D-arabino-heptonate 7-phosphate + phosphate | cytosol | 2.5.1.54 | - | -
3-dehydroquinate synthase | 2-Dehydro-3-deoxy-D-arabino-heptonate 7-phosphate -> 3-Dehydroquinate + phosphate | cytosol | 4.2.3.4 | 556270.3.peg.2095 | -
3-dehydroquinate dehydratase, irreversible | 3-Dehydroquinate -> 3-Dehydroshikimate + H2O | cytosol | 4.2.1.10 | 556270.3.peg.1781 | -
shikimate dehydrogenase | 3-Dehydroshikimate + H+ + NADPH <-> NADP+ + Shikimate | cytosol | 1.1.1.25, 1.1.1.282 | 556270.3.peg.2341 | -
shikimate kinase | ATP + Shikimate -> ADP + H+ + Shikimate 5-phosphate | cytosol | 2.7.1.71 | 556270.3.peg.2099 | -
3-phosphoshikimate 1-carboxyvinyltransferase | Phosphoenolpyruvate + Shikimate 5-phosphate <-> 5-O-(1-Carboxyvinyl)-3-phosphoshikimate + phosphate | cytosol | 2.5.1.19 | 556270.3.peg.2096 | -
chorismate synthase | 5-O-(1-Carboxyvinyl)-3-phosphoshikimate -> chorismate + phosphate | cytosol | 4.2.3.5 | 556270.3.peg.2097 | -
Phenylalanine Transaminase | 2-Oxoglutarate + L-phenylalanine <-> L-glutamate(1-) + keto-phenylpyruvate | cytosol | 2.6.1.1, 2.6.1.5, 2.6.1.57 | 556270.3.peg.2436 | -
prephenate dehydratase | H+ + Prephenate -> CO2 + H2O + keto-phenylpyruvate | cytosol | 4.2.1.51, 4.2.1.91 | 556270.3.peg.2098 | -